A KEGG organism pathway
Organism: Listeria monocytogenes SLCC2540 (serotype 3b) (Prokaryotes > Bacteria > Bacilli > Listeria)
The steps and any description are KEGG's general ones. This genome's genes are matched to them by orthology.

Genes:
- LMOSLCC2540_2088: alpha-mannosidase [K01191; EC 3.2.1.24]
- LMOSLCC2540_2089: alpha-D-mannosidase [K01191; EC 3.2.1.24]
- LMOSLCC2540_2787: glycosyl hydrolase, family 38 protein [K01191; EC 3.2.1.24]

The pathway described above: Other glycan degradation - Listeria monocytogenes SLCC2540 (serotype 3b)
KEGG pathway lmot00511
Class: Metabolism > Glycan biosynthesis and metabolism
